Glutathione metabolism in Nocardia seriolae
Subsystem of KBase model GCF_001865855.1, a genome-scale metabolic model of Nocardia seriolae. It holds 3 reactions and 8 genes.
The model file names no subsystems; reactions are grouped by the subsystem or pathway that their identifiers have in BiGG, VMH, KEGG or MetaCyc, so a group may be only a fragment of its pathway.

- H2O2 + 2 GSH -> 2 H2O + Oxidized glutathione in the cytosol. Glutathione:hydrogen-peroxide oxidoreductase (EC 1.11.1.9), encoded by NS506_RS02120. KEGG R00274.
- H2O + GSH <-> L-Glutamate + Cys-Gly in the cytosol. glutathione gamma-glutamylaminopeptidase (EC 2.3.2.2, 3.4.19.13), encoded by NS506_RS20085. KEGG R00494.
- H2O + Cys-Gly <-> Glycine + L-Cysteine in the cytosol. L-cysteinylglycine dipeptidase (EC 3.4.11.1, 3.4.11.2, 3.4.11.23), encoded by (NS506_RS36755 and NS506_RS24390 and NS506_RS30955) or NS506_RS15360 or NS506_RS19775 or NS506_RS33735. KEGG R00899.

Genes: NS506_RS36755, NS506_RS24390, NS506_RS30955, NS506_RS15360, NS506_RS19775, NS506_RS33735, NS506_RS02120, NS506_RS20085